One subsystem of blankName (saracardoso/Metabolic_Models), a genome-scale metabolic model of Homo sapiens: 52 reactions and 48 genes.

1. MAR03747, EC 2.6.1.42
   AKG + valine → 3-methyl-2-oxobutyrate + glutamate  (cytosol)
   Genes: BCAT1
   KEGG R01214; MetaNetX MNXR96230

2. Formation of 2-Hydroxy-Isovalerate, EC 1.1.1.27
   3-methyl-2-oxobutyrate + H+ + NADH ⇌ NAD+ + 2-Hydroxy-Isovalerate  (cytosol)
   Genes: (LDHB and LDHA) or LDHB or LDHA or UEVLD or LDHC or LDHAL6A or LDHAL6B
   Evidence: PMID 1429566

3. MAR03777, EC 2.6.1.42
   AKG + isoleucine → 2-oxo-3-methylvalerate + glutamate  (cytosol)
   Genes: BCAT1
   KEGG R01090; MetaNetX MNXR96228

4. Formation of 2-Hydroxy-3-Methyl-Valerate, EC 1.1.1.27
   2-oxo-3-methylvalerate + H+ + NADH → NAD+ + 2-Hydroxy-3-Methyl-Valerate  (cytosol)
   Genes: (LDHB and LDHA) or LDHB or LDHA or UEVLD or LDHC or LDHAL6A or LDHAL6B
   Evidence: PMID 1429566 Closed in the default model.

5. MAR04797, EC 1.2.1.3
   2-methyl-3-oxopropanoate + H2O + NAD+ → 2 H+ + methylmalonate + NADH  (cytosol)
   Genes: ALDH3A2 or ALDH2 or ALDH1B1 or ALDH9A1 or ALDH7A1
   Evidence: PMID 10947204, 10989432, 1527093, 16683190, 8120000, 8155713, 8634152, 9787093
   KEGG R03869; MetaNetX MNXR105358, MNXR95762 Closed in the default model.

6. MAR06923, EC 2.6.1.42, 2.6.1.6
   AKG + leucine → 4-methyl-2-oxopentanoate + glutamate  (cytosol)
   Genes: BCAT1
   KEGG R01090; MetaNetX MNXR96229 Closed in the default model.

7. MAR06924, EC 1.13.11.-
   4-methyl-2-oxopentanoate + O2 → beta-hydroxy-beta-methylbutyrate + CO2  (cytosol)
   Genes: ALOXE3 or ALOX12B or IDO2
   Evidence: PMID 11027593, 11027593, 11027593, 11027593
   MetaNetX MNXR103504

8. MAR03769, EC 1.3.8.4
   3-methylcrotonyl-CoA + ubiquinol → isovaleryl-CoA + ubiquinone  (mitochondria)
   Genes: IVD
   Evidence: PMID 3597357, 9214289
   KEGG R04095; MetaNetX MNXR95318 Closed in the default model.

9. MAR03773, EC 6.4.1.4
   3-methylcrotonyl-CoA + ATP + HCO3- → 3-methylglutaconyl-CoA + ADP + H+ + Pi  (mitochondria)
   Genes: MCCC1 and MCCC2
   Evidence: PMID 11401427
   KEGG R04138; MetaNetX MNXR101411

10. MAR03775, EC 4.2.1.18
   3-methylglutaconyl-CoA + H2O → HMG-CoA  (mitochondria)
   Genes: AUH
   Evidence: PMID 3071703
   KEGG R02085; MetaNetX MNXR101513, MNXR107307 Closed in the default model.

11. Formation of 3-Methyl-Glutaconate
   3-methylglutaconyl-CoA + H2O → CoA + H+ + 3-Methyl-Glutaconate  (mitochondria)
   Evidence: PMID 7603789

12. MAR03790, EC 1.2.3.1
   2-methyl-3-oxopropanoate + H2O + O2 → H+ + H2O2 + methylmalonate  (cytosol)
   Genes: AOX1
   Evidence: PMID 11569919, 16143537
   KEGG R03871; MetaNetX MNXR105359, MNXR108490

13. Glycine N-Acyltransferase, Phenylacetate, EC 2.3.1.13
   glycine + phenylacetyl-CoA → CoA + H+ + Phenylacetylglycine_phacgly  (cytosol) Closed in the default model.

14. Formation of 3-Hydroxy-3-Methyl-Glutarate
   H2O + HMG-CoA → CoA + H+ + 3-Hydroxy-3-Methyl-Glutarate  (cytosol)
   Evidence: PMID 11755680, 20470824

15. Formation of 3-Methyl-Glutarate
   H+ + NADPH + 3-Methyl-Glutaconate → NADP+ + 3-Methyl-Glutarate  (cytosol)
   Evidence: PMID 20882351, 21050883 Closed in the default model.

16. Formation of 3-Hydroxy-Isovalerate
   H2O + 3-Hydroxyisovaleryl Coenzyme A → CoA + H+ + 3-Hydroxyisovaleric Acid  (mitochondria)
   Evidence: PMID 4684367, 7116632 Closed in the default model.

17. MAR03206, EC 2.3.1.16
   2-methylacetoacetyl-CoA + CoA → acetyl-CoA + propanoyl-CoA  (mitochondria)
   Genes: HADHA and HADHB and ACAA2
   Evidence: PMID 10064897, 1121274, 15043762, 2575092, 6378901, 7958339
   KEGG R00927; MetaNetX MNXR95195

18. Acetylation of Isoleucine
   acetyl-CoA + isoleucine → CoA + H+ + Acetyl Isoleucine (Chemspider Id: 9964364)  (mitochondria)
   Evidence: PMID 24816252 Closed in the default model.

19. Acetylation of Leucine
   acetyl-CoA + leucine → CoA + H+ + N-Acetylleucine  (mitochondria)
   Evidence: PMID 24816252 Closed in the default model.

20. MAR03208, EC 6.4.1.3
   ATP + HCO3- + propanoyl-CoA → ADP + H+ + methylmalonyl-CoA + Pi  (mitochondria)
   Genes: PCCB and PCCA
   Evidence: PMID 2740237, 6765947
   Rhea 43661, 43660; KEGG R01859; MetaNetX MNXR103100

21. MAR03213, EC 5.1.99.1
   methylmalonyl-CoA → (R)-methylmalonyl-CoA  (mitochondria)
   Genes: MCEE
   Evidence: PMID 11481338, 2862845, 3071715, 13934211, 11481338
   Rhea 20555, 20553; KEGG R02765; MetaNetX MNXR101657

22. MAR03215, EC 5.4.99.2
   (R)-methylmalonyl-CoA → succinyl-CoA  (mitochondria)
   Genes: MMUT
   Evidence: PMID 2453061, 6124211, 9285782
   Rhea 22889, 22888; KEGG R00833; MetaNetX MNXR101661

23. MAR08787, EC 4.1.1.9
   H+ + methylmalonyl-CoA → CO2 + propanoyl-CoA  (mitochondria)
   Genes: MLYCD
   KEGG R00923; MetaNetX MNXR101656 Closed in the default model.

24. MAR03211, EC 1.3.8.7
   propanoyl-CoA + ubiquinone → acrylyl-CoA + ubiquinol  (mitochondria)
   Genes: ACADM
   Evidence: PMID 10502673, 3597357, 4062874
   KEGG R00924; MetaNetX MNXR103101 Closed in the default model.

25. MAR03796, EC 6.2.1.1, 6.2.1.17
   AMP + H+ + propanoyl-CoA → CoA + propinol adenylate  (mitochondria)
   Genes: ACSS3 or ACSS2 or ACSS1
   Evidence: PMID 10843999, 1924964, 2009071, 2884217, 7341659
   KEGG R00926; MetaNetX MNXR105315, MNXR106754 Closed in the default model.

26. (S)-Methylmalonyl Coenzyme A Hydrolase, EC 3.1.2.17
   H2O + methylmalonyl-CoA → CoA + H+ + methylmalonate  (mitochondria)
   Evidence: PMID 3071714, 6885824
   MetaNetX MNXR105351 Closed in the default model.

27. MAR03763, EC 3.1.2.17, 1.2.1.18
   CoA + H+ + methylmalonate → (R)-methylmalonyl-CoA + H2O  (mitochondria)
   Genes: ALDH6A1
   Evidence: PMID 3071714, 6885824
   KEGG R02764; MetaNetX MNXR105351 Closed in the default model.

28. MAR03744, EC 2.6.1.42
   AKG + valine → 3-methyl-2-oxobutyrate + glutamate  (mitochondria)
   Genes: BCAT2
   Evidence: PMID 12234469, 12504794, 8938168, 9681479, 974100
   KEGG R01214; MetaNetX MNXR96230

29. MAR03748, EC 1.2.1.25
   3-methyl-2-oxobutyrate + CoA + NAD+ → CO2 + isobutyryl-CoA + NADH  (mitochondria)
   Genes: BCKDHB and TMEM91 and BCKDHA
   KEGG R01210; MetaNetX MNXR102173, MNXR107999 Closed in the default model.

30. MAR06417, EC 2.3.1.168
   CoA + S-(2-methylpropanoyl)-dihydrolipoamide ⇌ dihydrolipoamide + isobutyryl-CoA  (mitochondria)
   Genes: DBT
   Evidence: PMID 9665099, 2699399, 9665099, 2699399
   KEGG R02662; MetaNetX MNXR107649, MNXR97451

31. MAR03751, EC 1.3.8.1, 1.3.99.12
   isobutyryl-CoA + ubiquinone → methacrylyl-CoA + ubiquinol  (mitochondria)
   Genes: ACADS or ACADSB
   Evidence: PMID 12855692, 6401712, 6874697, 3597357
   KEGG R02660 Closed in the default model.

32. MAR03753, EC 4.2.1.17
   H2O + methacrylyl-CoA → 3-hydroxyisobutyryl-CoA  (mitochondria)
   Genes: HADHA and EHHADH and ECHS1
   Evidence: PMID 10671535, 12467702
   KEGG R04224; MetaNetX MNXR97885

33. MAR03755, EC 3.1.2.4
   3-hydroxyisobutyryl-CoA + H2O → 3-hydroxyisobutyrate + CoA + H+  (mitochondria)
   Genes: HIBCH
   Evidence: PMID 11580916, 8188708
   KEGG R03352; MetaNetX MNXR108112

34. MAR03757, EC 1.1.1.31, 1.1.1.35
   3-hydroxyisobutyrate + NAD+ → 2-methyl-3-oxopropanoate + H+ + NADH  (mitochondria)
   Genes: HSD17B10 or HIBADH or HADH
   Evidence: PMID 10329704, 10989433, 16466957, 16794601, 6773478, 8313870, 8687463
   KEGG R02047; MetaNetX MNXR100634

35. MAR03761, EC 1.2.1.18
   2-methyl-3-oxopropanoate + CoA + NAD+ → (R)-methylmalonyl-CoA + H+ + NADH  (mitochondria)
   Genes: ALDH6A1
   Evidence: PMID 10989432, 2768248
   KEGG R03381; MetaNetX MNXR101668, MNXR108132 Closed in the default model.

36. MAR03795, EC 1.2.1.27
   2-methyl-3-oxopropanoate + CoA + NAD+ → CO2 + NADH + propanoyl-CoA  (mitochondria)
   Genes: ALDH6A1
   Evidence: PMID 10989432, 1527093, 2768248, 8120000
   KEGG R00922; MetaNetX MNXR101662 Closed in the default model.

37. MAR08088, EC 2.6.1.22
   2-methyl-3-oxopropanoate + glutamate ⇌ AKG + L-3-amino-isobutanoate  (mitochondria)
   Genes: ABAT
   KEGG R04188; MetaNetX MNXR108721, MNXR94851

38. MAR03778, EC 2.6.1.42
   AKG + isoleucine → 2-oxo-3-methylvalerate + glutamate  (mitochondria)
   Genes: BCAT2
   Evidence: PMID 12234469, 12504794, 8938168, 9681479, 974100
   KEGG R01090; MetaNetX MNXR96228, MNXR96229

39. MAR06419, EC 1.2.4.4
   2-oxo-3-methylvalerate + H+ + lipoamide → CO2 + S-(2-methylbutanoyl)-dihydrolipoamide  (mitochondria)
   Genes: BCKDHB and TMEM91 and BCKDHA
   Evidence: PMID 11839747, 12387880, 15576032
   KEGG R04225; MetaNetX MNXR108745, MNXR94911

40. MAR06420, EC 2.3.1.168
   CoA + S-(2-methylbutanoyl)-dihydrolipoamide → 2-methylbutyryl-CoA + dihydrolipoamide  (mitochondria)
   Genes: DBT
   Evidence: PMID 1943690
   KEGG R03174; MetaNetX MNXR108002, MNXR97450

41. MAR03783, EC 1.3.8.1, 1.3.99.12
   2-methylbutyryl-CoA + ubiquinone → tiglyl-CoA + ubiquinol  (mitochondria)
   Genes: ACADS or ACADSB
   Evidence: PMID 6401712
   KEGG R03172; MetaNetX MNXR108000 Closed in the default model.

42. MAR03785, EC 4.2.1.17
   H2O + tiglyl-CoA → (S)-3-hydroxy-2-methylbutyryl-CoA  (mitochondria)
   Genes: HADHA and EHHADH and ECHS1
   Evidence: PMID 10671535, 12467702
   KEGG R04204; MetaNetX MNXR97894

43. MAR03823, EC 1.1.1.178, 1.1.1.35
   (S)-3-hydroxy-2-methylbutyryl-CoA + NAD+ ⇌ 2-methylacetoacetyl-CoA + H+ + NADH  (mitochondria)
   Genes: HSD17B10 or HADH
   Evidence: PMID 10329704, 7639524, 8687463
   KEGG R04203; MetaNetX MNXR100550

44. Formation of 2-Methyl-3-Hydroxy-Butyrate
   (S)-3-hydroxy-2-methylbutyryl-CoA + H2O → CoA + H+ + 2-Methyl-3-Hydroxy-Butyrate  (mitochondria)
   Evidence: PMID 10755375, 1861461, 8487503 Closed in the default model.

45. MAR03780, EC 1.2.1.25
   2-oxo-3-methylvalerate + CoA + NAD+ → 2-methylbutyryl-CoA + CO2 + NADH  (mitochondria)
   Genes: BCKDHB and TMEM91 and BCKDHA
   KEGG R03171; MetaNetX MNXR102174, MNXR107999 Closed in the default model.

46. MAR03792, EC 2.6.1.22, 2.6.1.40
   2-methyl-3-oxopropanoate + glutamate ⇌ AKG + D-3-amino-isobutanoate  (mitochondria)
   Genes: AGXT2 or ABAT
   Evidence: PMID 5773299
   KEGG R02048; MetaNetX MNXR105346

47. MAR03765, EC 2.6.1.42, 2.6.1.6
   AKG + leucine → 4-methyl-2-oxopentanoate + glutamate  (mitochondria)
   Genes: BCAT2
   Evidence: PMID 12234469, 12504794, 8938168, 9681479, 974100
   KEGG R01090; MetaNetX MNXR96229

48. MAR06421, EC 1.2.4.4
   4-methyl-2-oxopentanoate + H+ + lipoamide → CO2 + S-(3-methylbutanoyl)-dihydrolipoamide  (mitochondria)
   Genes: BCKDHB and TMEM91 and BCKDHA
   Evidence: PMID 11839747, 12387880, 15576032
   KEGG R01702; MetaNetX MNXR107132, MNXR95029

49. MAR06422, EC 2.3.1.168
   CoA + S-(3-methylbutanoyl)-dihydrolipoamide → dihydrolipoamide + isovaleryl-CoA  (mitochondria)
   Genes: DBT
   Evidence: PMID 1943690
   KEGG R04097; MetaNetX MNXR108654, MNXR97452

50. MAR03767, EC 1.2.1.25
   4-methyl-2-oxopentanoate + CoA + NAD+ → CO2 + isovaleryl-CoA + NADH  (mitochondria)
   Genes: BCKDHB and TMEM91 and BCKDHA
   KEGG R01651; MetaNetX MNXR102172, MNXR107999 Closed in the default model.

51. MAR03759, EC 1.2.1.3, 1.2.3.1
   2-methyl-3-oxopropanoate + H2O + NAD+ → 2 H+ + methylmalonate + NADH  (mitochondria)
   Genes: ALDH3A2 or ALDH2 or ALDH1B1 or AOX1 or ALDH9A1 or ALDH7A1
   Evidence: PMID 10947204, 10989432, 1527093, 16683190, 8120000, 8155713, 8634152, 9787093
   KEGG R03869; MetaNetX MNXR105358, MNXR95762 Closed in the default model.

52. MAR06416, EC 1.2.4.4
   3-methyl-2-oxobutyrate + H+ + lipoamide → CO2 + S-(2-methylpropanoyl)-dihydrolipoamide  (mitochondria)
   Genes: BCKDHB and TMEM91 and BCKDHA
   Evidence: PMID 11839747, 12387880, 15576032
   KEGG R01701; MetaNetX MNXR107131, MNXR94910

Genes: HADHA, HADHB, ACAA2, PCCB, PCCA, ACADM, MCEE, MMUT, BCAT1, BCAT2, HSD17B10, HIBADH, HADH, ALDH6A1, ALDH3A2, ALDH2, ALDH1B1, ALDH9A1, ALDH7A1, DBT, BCKDHB, TMEM91, BCKDHA, ALOXE3, ALOX12B, IDO2, ABAT, MLYCD, ACADS, ACADSB, EHHADH, ECHS1, HIBCH, AOX1, IVD, MCCC1, MCCC2, AUH, AGXT2, ACSS3, ACSS2, ACSS1, LDHB, LDHA, UEVLD, LDHC, LDHAL6A, LDHAL6B

Subsystem: Valine, leucine, and isoleucine metabolism